Pathway: Degradation of aromatic compounds - Erwinia pyrifoliae Ep1/96
KEGG pathway epy01220
Organism: Erwinia pyrifoliae Ep1/96 (Prokaryotes > Bacteria > Enterobacteria > Erwinia)
Derived from the reference map by orthology, which does not show that the pathway is active here.
Class: Pathway map

Reactions:
* 4-Hydroxy-2-oxopentanoate => Pyruvate + Acetaldehyde. Acetaldehyde + Pyruvate <=> 4-Hydroxy-2-oxopentanoate (R00750, EC 4.1.3.39). Catalysed by 4-hydroxy 2-oxovalerate aldolase: EpC_04020.
* Phenol => 4-Hydroxybenzoate. 4-Hydroxybenzoate <=> Phenol + CO2 (R01238, EC 4.1.1.61). Catalysed by flavin prenyltransferase: ubiX (EpC_12330).
* epsilon-Caprolactone => 6-Hydroxyhexanoic acid. epsilon-Caprolactone + H2O <=> 6-Hydroxyhexanoic acid (R03751, EC 3.1.1.17). Catalysed by gluconolactonase: gnl (EpC_35620).
* 1-Hydroxymethylnaphthalene => 1-Naphthaldehyde. 1-Hydroxymethylnaphthalene + NAD+ <=> 1-Naphthaldehyde + NADH + H+ (R06917, EC 1.1.1.1). Catalysed by S-(hydroxymethyl)glutathione dehydrogenase / alcohol dehydrogenase: adhC (EpC_13460); alcohol dehydrogenase, propanol-preferring: adhP (EpC_25500).
* (2-Naphthyl)methanol => 2-Naphthaldehyde. (2-Naphthyl)methanol + NAD+ <=> 2-Naphthaldehyde + NADH + H+ (R06927, EC 1.1.1.1). Catalysed by S-(hydroxymethyl)glutathione dehydrogenase / alcohol dehydrogenase: adhC; alcohol dehydrogenase, propanol-preferring: adhP.
